SRR9220474.asm1 (Gibbons-Lab/2021_microbiome_course_data): Fatty Acid Metabolism
Organism: an organism or community that the file does not name
59 reactions and 11 genes.
The model file names no subsystems; reactions are grouped by the subsystem or pathway that their identifiers have in BiGG, VMH, KEGG or MetaCyc, so a group may be only a fragment of its pathway.

1. 3R 3 Hydroxypentanoyl CoA reductase (3HPTNCOAR)
   3-Hydroxypentoyl-CoA + NADP+ -> 3 Oxopentanoyl CoA + H+ + NADPH  (cytosol)
   Genes: k141_26_89

2. 3 Oxopentanoyl CoA thiolase (KAT33)
   3 Oxopentanoyl CoA + CoA -> Acetyl-CoA + Propanoyl-CoA  (cytosol)

3. Fatty acid synthase  n C80   lumped reaction (FAS80_L), EC 2.3.1.85
   Acetyl-CoA + 8 H+ + 3 Malonyl CoA + 6 NADPH -> 3 CO2 + 4 CoA + 2 H2O + 6 NADP+ + Octanoate (n-C8:0)  (cytosol)
   Genes: k141_21_102

4. Fatty acid synthase  n C100 (FAS100), EC 2.3.1.85
   3 H+ + Malonyl CoA + 2 NADPH + Octanoate (n-C8:0) -> CO2 + CoA + Decanoate (n-C10:0) + H2O + 2 NADP+  (cytosol)
   Genes: k141_21_102

5. Fatty acid synthase  n C120 (FAS120), EC 2.3.1.85
   Decanoate (n-C10:0) + 3 H+ + Malonyl CoA + 2 NADPH -> CO2 + CoA + Dodecanoate (n-C12:0) + H2O + 2 NADP+  (cytosol)
   Genes: k141_21_102

6. Fatty acid synthase  n C140 (FAS140), EC 2.3.1.85
   Dodecanoate (n-C12:0) + 3 H+ + Malonyl CoA + 2 NADPH -> CO2 + CoA + H2O + 2 NADP+ + Tetradecanoate (n-C14:0)  (cytosol)
   Genes: k141_21_102

7. Fatty acid oxidation (tetradecanoate) (FAO1)
   ATP + 7 CoA + 6 FAD + 6 H2O + 6 NAD+ + Tetradecanoate (n-C14:0) -> 7 Acetyl-CoA + AMP + 6 FADH2 + 6 H+ + 6 NADH + Diphosphate  (cytosol)
   Genes: k141_26_89

8. Fatty acid synthase  n C160 (FAS160), EC 2.3.1.85
   3 H+ + Malonyl CoA + 2 NADPH + Tetradecanoate (n-C14:0) -> CO2 + CoA + H2O + Hexadecanoate (n-C16:0) + 2 NADP+  (cytosol)
   Genes: k141_21_102

9. Fatty acid oxidation (n-C16:0) (FAO2)
   ATP + 8 CoA + 7 FAD + 7 H2O + Hexadecanoate (n-C16:0) + 7 NAD+ -> 8 Acetyl-CoA + AMP + 7 FADH2 + 7 H+ + 7 NADH + Diphosphate  (cytosol)
   Genes: k141_26_89

10. Fatty acid synthase  n C180 (FAS180), EC 2.3.1.85
   3 H+ + Hexadecanoate (n-C16:0) + Malonyl CoA + 2 NADPH -> CO2 + CoA + H2O + 2 NADP+ + Octadecanoate (n-C18:0)  (cytosol)
   Genes: k141_21_102

11. Fatty acid oxidation (octadecanoate) (FAO3)
   ATP + 9 CoA + 8 FAD + 8 H2O + 8 NAD+ + Octadecanoate (n-C18:0) -> 9 Acetyl-CoA + AMP + 8 FADH2 + 8 H+ + 8 NADH + Diphosphate  (cytosol)
   Genes: k141_26_89

12. Fatty acid synthase  n C181 (FAS181)
   4 H+ + Hexadecanoate (n-C16:0) + Malonyl CoA + 3 NADPH + O2 -> CO2 + CoA + 3 H2O + 3 NADP+ + Octadecenoate (n-C18:1)  (cytosol)
   Genes: k141_21_102

13. FAO10
   ATP + 9 CoA + 7 FAD + 8 H2O + 8 NAD+ + Octadecenoate (n-C18:1) -> 9 Acetyl-CoA + AMP + 7 FADH2 + 8 H+ + 8 NADH + Diphosphate  (cytosol)
   Genes: k141_26_89

14. Fatty acid synthase  n C161 (FAS161)
   4 H+ + Malonyl CoA + 3 NADPH + O2 + Tetradecanoate (n-C14:0) -> CO2 + CoA + 3 H2O + Hexadecenoate (n-C16:1) + 3 NADP+  (cytosol)
   Genes: k141_21_102

15. FAO11
   ATP + 8 CoA + 6 FAD + 7 H2O + Hexadecenoate (n-C16:1) + 7 NAD+ -> 8 Acetyl-CoA + AMP + 6 FADH2 + 7 H+ + 7 NADH + Diphosphate  (cytosol)
   Genes: k141_26_89

16. Long-Chain-Fatty-Acid Coenzyme A Ligase (HMR_0188)
   ATP + CoA + Dodecanoate (n-C12:0) -> AMP + Dodecanoyl-CoA (n-C12:0CoA) + Diphosphate  (cytosol)
   Genes: k141_14_1 or k141_26_39 or k141_27_97 or k141_29_68

17. Stearoyl CoA desaturase  n C180CoA   n C181CoA (DESAT18), EC 1.14.19.1
   H+ + NADPH + O2 + Stearoyl-CoA (n-C18:0CoA) -> 2 H2O + NADP+ + Octadecenoyl-CoA (n-C18:1CoA)  (cytosol)

18. 3 hydroxyacyl CoA dehydratase  3 hydroxyheptanoyl CoA (ECOAH14)
   H2O + Hep 2 enoyl CoA <-> 3 Hydroxyheptanoyl CoA  (cytosol)
   Genes: k141_26_89

19. 3 hydroxyacyl CoA dehydrogenase   3 oxoheptaryl CoA (HACD10i)
   3 Hydroxyheptanoyl CoA + NAD+ -> 3 oxoheptanoyl CoA + H+ + NADH  (cytosol)
   Genes: k141_26_89

20. 3 hydroxyacyl CoA dehydratase  3 hydroxynonanoyl CoA (ECOAH15)
   H2O + Nona 2 enoyl CoA <-> 3 Hydroxynonanoyl CoA  (cytosol)
   Genes: k141_26_89

21. 3 hydroxyacyl CoA dehydrogenase  3 oxononaryl CoA (HACD11i)
   3 Hydroxynonanoyl CoA + NAD+ -> 3 Oxononanoyl CoA + H+ + NADH  (cytosol)
   Genes: k141_26_89

22. 3 hydroxyacyl CoA dehydratase  3 hydroxyphenyldecanoyl CoA (ECOAH16)
   H2O + Phenyl deca 2 enoyl CoA <-> 3 Hydroxyphenyldecanoyl CoA  (cytosol)
   Genes: k141_26_89

23. 3 hydroxyacyl CoA dehydrogenase  3 oxophenydecanoyl CoA (HACD12i)
   3 Hydroxyphenyldecanoyl CoA + NAD+ -> 3 Oxophenyldecanoyl CoA + H+ + NADH  (cytosol)
   Genes: k141_26_89

24. 3 hydroxyacyl CoA dehydratase  3 hydroxyphenylnonanoyl CoA (ECOAH17)
   H2O + Phenyl nona 2 enoyl CoA <-> 3 Hydroxyphenylnonanoyl CoA  (cytosol)
   Genes: k141_26_89

25. 3 hydroxyacyl CoA dehydrogenase  3 oxophenynonanoyl CoA (HACD13i)
   3 Hydroxyphenylnonanoyl CoA + NAD+ -> 3 Oxophenylnonanoyl CoA + H+ + NADH  (cytosol)
   Genes: k141_26_89

26. 3 hydroxyacyl CoA dehydratase  3 hydroxyphenyloctanoyl CoA (ECOAH18)
   H2O + Phenyl octa 2 enoyl CoA <-> 3 Hydroxyphenyloctanoyl CoA  (cytosol)
   Genes: k141_26_89

27. 3 hydroxyacyl CoA dehydrogenase  3 oxophenyoctanoyl CoA (HACD14i)
   3 Hydroxyphenyloctanoyl CoA + NAD+ -> 3 Oxophenyloctanoyl CoA + H+ + NADH  (cytosol)
   Genes: k141_26_89

28. 3 hydroxyacyl CoA dehydratase  3 hydroxyphenylheptanoyl CoA (ECOAH19)
   H2O + Phenyl hepta 2 enoyl CoA <-> 3 Hydroxyphenylheptanoyl CoA  (cytosol)
   Genes: k141_26_89

29. 3 hydroxyacyl CoA dehydrogenase  3 oxophenyheptanoyl CoA (HACD15i)
   3 Hydroxyphenylheptanoyl CoA + NAD+ -> 3 Oxophenylheptanoyl CoA + H+ + NADH  (cytosol)
   Genes: k141_26_89

30. 3 hydroxyacyl CoA dehydratase  3 hydroxyphenylhexanoyl CoA (ECOAH20)
   H2O + Phenyl hexa 2 enoyl CoA <-> 3 Hydroxyphenylhexanoyl CoA  (cytosol)
   Genes: k141_26_89

31. 3 hydroxyacyl CoA dehydrogenase  3 oxophenyhexanoyl CoA (HACD16i)
   3 Hydroxyphenylhexanoyl CoA + NAD+ -> 3 Oxophenylhexanoyl CoA + H+ + NADH  (cytosol)
   Genes: k141_26_89

32. 3 hydroxyacyl CoA dehydratase  3 hydroxyphenylpentanoyl CoA (ECOAH21)
   H2O + Phenyl pent 2 enoyl CoA <-> 3 Hydroxyphenylpentanoyl CoA  (cytosol)
   Genes: k141_26_89

33. 3 hydroxyacyl CoA dehydrogenase  3 oxophenypentanoyl CoA (HACD17i)
   3 Hydroxyphenylpentanoyl CoA + NAD+ -> 3 Oxophenylpentanoyl CoA + H+ + NADH  (cytosol)
   Genes: k141_26_89

34. 3 hydroxyacyl CoA dehydratase  3 hydroxyphenylbutyryl CoA (ECOAH22)
   H2O + 4 Phenyl but 2 enoyl CoA <-> 3 Hydroxyphenylbutanoyl CoA  (cytosol)
   Genes: k141_26_89

35. 3 hydroxyacyl CoA dehydrogenase  3 oxophenybutyryl CoA (HACD18i)
   3 Hydroxyphenylbutanoyl CoA + NAD+ -> 3 Oxophenylbutanoyl CoA + H+ + NADH  (cytosol)
   Genes: k141_26_89

36. 3 hydroxyacyl CoA dehydratase  3 hydroxy 6 acetylthiohexanoyl CoA (ECOAH23)
   6 acetylthiohex 2 enoyl CoA + H2O <-> 3 Hydroxy 6 acetylthiohexanoyl CoA  (cytosol)
   Genes: k141_26_89

37. 3 hydroxyacyl CoA dehydrogenase  3 oxo 6acetylthiohexanoyl CoA (HACD19i)
   3 Hydroxy 6 acetylthiohexanoyl CoA + NAD+ -> 3 Oxo 6 acetylthiohexanoyl CoA + H+ + NADH  (cytosol)
   Genes: k141_26_89

38. 3 hydroxyacyl CoA dehydratase  3 hydroxy  7Z  tetradecenyl CoA (ECOAH27)
   S 3 hydroxy 7Z tetradecenyl CoA <-> H2O + Trans cis tetradeca 2 7 dienoyl CoA  (cytosol)
   Genes: k141_26_89

39. 3 hydroxyacyl CoA dehydratase  3 hydroxy  5Z  dodedecenyl CoA (ECOAH28)
   S 3 hydroxy 5Z dodedecenyl CoA <-> Trans cis dodedeca 2 5 dienoyl CoA + H2O  (cytosol)
   Genes: k141_26_89

40. 3 hydroxyacyl CoA dehydratase  3 hydroxy  5Z  tetradecenyl CoA (ECOAH31)
   3-hydroxy-(5Z)-dodecenoyl-CoA <-> H2O + Trans cis tetradeca 2 5 dienoyl CoA  (cytosol)
   Genes: k141_26_89

41. 3 hydroxyacyl CoA dehydratase  3 hydroxy  5Z 8Z  tetradec dienyl CoA (ECOAH36)
   S 3 hydroxy 5Z 8Z tetradecedienyl CoA <-> H2O + Trans cis cis tetradec 2 5 8 trienoyl CoA  (cytosol)
   Genes: k141_26_89

42. 3 hydroxyacyl CoA dehydratase  3 hydroxy  6Z  dodedecenyl CoA (ECOAH37)
   S 3 hydroxy 6Z dodedecenyl CoA <-> Trans cis dodedec 2 6 dienoyl CoA + H2O  (cytosol)
   Genes: k141_26_89

43. 3 hydroxyacyl CoA dehydratase  3 hydroxy  4Z  decenyl CoA (ECOAH38)
   3 Hydroxy 4Z decenoyl CoA <-> 2 trans 4 cis decadienoyl CoA + H2O  (cytosol)
   Genes: k141_26_89

44. 2 4 dienoyl CoA reductase (24DECOAR)
   2 trans 4 cis decadienoyl CoA + H+ + NADPH -> Trans-Dec-2-enoyl-CoA + NADP+  (cytosol)
   Genes: k141_3_16

45. Linoleoyl-CoA hydrolase (18:2(9Z,12Z)) (FACOAE1829Z12Z), EC 3.1.2.2
   H2O + Linoleic coenzyme A -> CoA + H+ + Linoleic acid (all cis C18:2) n-6  (cytosol)
   Genes: k141_21_269

46. Fatty acid  CoA ligase  tetradecenoate (FACOAL141), EC 6.2.1.3
   ATP + CoA + Tetradecenoate (n-C14:1) -> AMP + Diphosphate + Tetradecenoyl-CoA (n-C14:1CoA)  (cytosol)
   Genes: k141_14_1 or k141_26_39 or k141_27_218 or k141_27_97 or k141_29_68

47. Fatty acid  CoA ligase  hexanoate (FACOAL60i)
   ATP + CoA + Hexanoate (n-C6:0) -> AMP + Hexanoyl-CoA (n-C6:0CoA) + Diphosphate  (cytosol)

48. 3 hydroxyacyl CoA dehydrogenase  3 oxo  7Z  tetradecenyl CoA (HACD22i)
   S 3 hydroxy 7Z tetradecenyl CoA + NAD+ -> 3 oxo 7Z tetradecenyl CoA + H+ + NADH  (cytosol)
   Genes: k141_26_89

49. 3 hydroxyacyl CoA dehydrogenase  3 oxo  5Z  dodedecenyl CoA (HACD23i)
   S 3 hydroxy 5Z dodedecenyl CoA + NAD+ -> 3 oxo 5Z dodedecenyl CoA + H+ + NADH  (cytosol)
   Genes: k141_26_89

50. 3 hydroxyacyl CoA dehydrogenase  3 oxo  5Z  tetradecenyl CoA (HACD26i)
   3-hydroxy-(5Z)-dodecenoyl-CoA + NAD+ -> 3 oxo 5Z tetradecenyl CoA + H+ + NADH  (cytosol)
   Genes: k141_26_89

51. 3 hydroxyacyl CoA dehydrogenase  3 oxo  5Z 8Z  tetradec dienyl CoA (HACD31i)
   S 3 hydroxy 5Z 8Z tetradecedienyl CoA + NAD+ -> 3 oxo 5Z 8Z tetradec dienyl CoA + H+ + NADH  (cytosol)
   Genes: k141_26_89

52. 3 hydroxyacyl CoA dehydrogenase  3 oxo  6Z  dodedecenyl CoA (HACD32i)
   S 3 hydroxy 6Z dodedecenyl CoA + NAD+ -> 3 oxo 6Z dodedecenyl CoA + H+ + NADH  (cytosol)
   Genes: k141_26_89

53. 3 hydroxyacyl CoA dehydrogenase  3 oxo  4Z  decenyl CoA (HACD33i)
   3 Hydroxy 4Z decenoyl CoA + NAD+ -> 3 oxo 4Z decenoyl CoA + H+ + NADH  (cytosol)
   Genes: k141_26_89

54. Palmitoyl Coenzyme A Hydrolase (HMR_0260)
   H2O + Vaccenyl coenzyme A -> CoA + H+ + Vaccenic acid  (cytosol)
   Genes: k141_21_269

55. Malonyl-CoA Decarboxylase cytoplasmic (MCD), EC 4.1.1.9
   H+ + Malonyl CoA -> Acetyl-CoA + CO2  (cytosol)
   Genes: k141_21_100 and k141_21_101

56. Fatty acid CoA thioesterase  pentanoate (FACOAE50)
   H2O + Pentanoyl-CoA -> CoA + H+ + Pentanoate  (cytosol)
   Genes: k141_21_269

57. Fatty acid  CoA ligase  pentanoate (FACOAL50i)
   ATP + CoA + Pentanoate -> AMP + Diphosphate + Pentanoyl-CoA  (cytosol)

58. Fatty acid CoA thioesterase  heptanoate (FACOAE70)
   H2O + Heptanoyl-COA -> CoA + H+ + Heptanoate  (cytosol)
   Genes: k141_21_269

59. Acyl-CoA synthetase (7:0) (FACOAL_70_c)
   ATP + CoA + Heptanoate -> AMP + Heptanoyl-COA + Diphosphate  (cytosol)
   Genes: k141_27_218 or k141_29_68